L-arginine biosynthesis I (via L-ornithine) in Klebsiella variicola
Subsystem of Klebsiella_variicola_Metacyc (JunGeng/Microbiota-D3), a genome-scale metabolic model of Klebsiella variicola. It holds 4 reactions and 5 genes.

- 2 ATP + L-glutamine + hydrogencarbonate + H2O -> 2 ADP + carbamoyl phosphate + L-glutamate + 2 H+ + phosphate in the system. carbamoyl phosphate synthase;carbamoyl-phosphate synthetase;carbamoyl phosphate synthetase;glutamine-dependent carbamoyl-phosphate synthase;carbamoyl-phosphate synthase (glutamine-hydrolysing) (EC 6.3.5.5), encoded by WP_008807485.1 or WP_012542883.1.
- carbamoyl phosphate + L-ornithine <-> L-citrulline + H+ + phosphate in the system. L-ornithine carbamoyltransferase;ornithine carbamoyltransferase, catabolic (EC 2.1.3.3), encoded by WP_040972609.1.
- ATP + L-aspartate + L-citrulline -> AMP + L-arginino-succinate + diphosphate + H+ in the system. arginosuccinate synthetase;argininosuccinate synthase (EC 6.3.4.5), encoded by WP_008806631.1.
- L-arginino-succinate <-> L-arginine + fumarate in the system. argininosuccinate lyase;argininosuccinase (EC 4.3.2.1), encoded by WP_023340882.1.